Biosynthesis of secondary metabolites - Aureococcus anophagefferens (part 1 of 2)
KEGG pathway aaf01110
Organism: Aureococcus anophagefferens (Eukaryotes > Protists > Stramenopiles > Pelagophytes)
Derived from the reference map by orthology, which does not show that the pathway is active here.
Class: Pathway map

[Tocopherol/tocotorienol biosynthesis, homogentisate + phytyl/geranylgeranyl-PP => tocopherol/tocotorienol (module M00112, complete in this genome)]
1) Phytyl diphosphate + Homogentisate <=> 2-Methyl-6-phytylquinol. Phytyl diphosphate + Homogentisate <=> 2-Methyl-6-phytylquinol + Diphosphate + CO2 (R07500, EC 2.5.1.115). Catalysed by homogentisate phytyltransferase / homogentisate geranylgeranyltransferase: AURANDRAFT_67156.
2) 2-Methyl-6-phytylquinol <=> 2,3-Dimethyl-5-phytylquinol. 2-Methyl-6-phytylquinol + S-Adenosyl-L-methionine <=> 2,3-Dimethyl-5-phytylquinol + S-Adenosyl-L-homocysteine (R07501, EC 2.1.1.295). Catalysed by MPBQ/MSBQ methyltransferase: AURANDRAFT_12910.
3) 2,3-Dimethyl-5-phytylquinol <=> gamma-Tocopherol (R07502, EC 5.5.1.24). Catalysed by tocopherol cyclase: AURANDRAFT_65060.
4) gamma-Tocopherol <=> alpha-Tocopherol. S-Adenosyl-L-methionine + gamma-Tocopherol <=> S-Adenosyl-L-homocysteine + alpha-Tocopherol (R07236, EC 2.1.1.95). Catalysed by tocopherol O-methyltransferase: AURANDRAFT_3921.
5) From the product of step 1: 2-Methyl-6-phytylquinol <=> delta-Tocopherol (R07503, EC 5.5.1.24). Catalysed by tocopherol cyclase: AURANDRAFT_65060.
6) delta-Tocopherol <=> beta-Tocopherol. delta-Tocopherol + S-Adenosyl-L-methionine <=> beta-Tocopherol + S-Adenosyl-L-homocysteine (R07504, EC 2.1.1.95). Catalysed by tocopherol O-methyltransferase: AURANDRAFT_3921.
7) From the substrate of step 1: Geranylgeranyl diphosphate + Homogentisate <=> 6-Geranylgeranyl-2-methylbenzene-1,4-diol. Geranylgeranyl diphosphate + Homogentisate <=> Diphosphate + 6-Geranylgeranyl-2-methylbenzene-1,4-diol + CO2 (R10708, EC 2.5.1.116). Catalysed by homogentisate phytyltransferase / homogentisate geranylgeranyltransferase: AURANDRAFT_67156.
8) 6-Geranylgeranyl-2-methylbenzene-1,4-diol <=> 6-Geranylgeranyl-2,3-dimethylbenzene-1,4-diol. S-Adenosyl-L-methionine + 6-Geranylgeranyl-2-methylbenzene-1,4-diol <=> S-Adenosyl-L-homocysteine + 6-Geranylgeranyl-2,3-dimethylbenzene-1,4-diol (R10710, EC 2.1.1.295). Catalysed by MPBQ/MSBQ methyltransferase: AURANDRAFT_12910.
9) 6-Geranylgeranyl-2,3-dimethylbenzene-1,4-diol <=> gamma-Tocotrienol. gamma-Tocotrienol <=> 6-Geranylgeranyl-2,3-dimethylbenzene-1,4-diol (R10624, EC 5.5.1.24). Catalysed by tocopherol cyclase: AURANDRAFT_65060.
10) gamma-Tocotrienol <=> alpha-Tocotrienol. S-Adenosyl-L-methionine + gamma-Tocotrienol <=> S-Adenosyl-L-homocysteine + alpha-Tocotrienol (R10491, EC 2.1.1.95). Catalysed by tocopherol O-methyltransferase: AURANDRAFT_3921.
11) From the product of step 7: 6-Geranylgeranyl-2-methylbenzene-1,4-diol <=> delta-Tocotrienol. delta-Tocotrienol <=> 6-Geranylgeranyl-2-methylbenzene-1,4-diol (R10623, EC 5.5.1.24). Catalysed by tocopherol cyclase: AURANDRAFT_65060.
12) delta-Tocotrienol <=> beta-Tocotrienol. S-Adenosyl-L-methionine + delta-Tocotrienol <=> S-Adenosyl-L-homocysteine + beta-Tocotrienol (R10492, EC 2.1.1.95). Catalysed by tocopherol O-methyltransferase: AURANDRAFT_3921.

[Threonine biosynthesis, aspartate => homoserine => threonine (module M00018, complete in this genome)]
1) L-Aspartate <=> 4-Phospho-L-aspartate. ATP + L-Aspartate <=> ADP + 4-Phospho-L-aspartate (R00480, EC 2.7.2.4). Catalysed by aspartate kinase: AURANDRAFT_52842; bifunctional aspartokinase / homoserine dehydrogenase 1: AURANDRAFT_59414.
2) 4-Phospho-L-aspartate <=> L-Aspartate 4-semialdehyde. L-Aspartate 4-semialdehyde + Orthophosphate + NADP+ <=> 4-Phospho-L-aspartate + NADPH + H+ (R02291, EC 1.2.1.11). Catalysed by aspartate-semialdehyde dehydrogenase: AURANDRAFT_12664.
3) L-Aspartate 4-semialdehyde <=> L-Homoserine. L-Homoserine + NAD+ <=> L-Aspartate 4-semialdehyde + NADH + H+ (R01773, EC 1.1.1.3). Catalysed by bifunctional aspartokinase / homoserine dehydrogenase 1: AURANDRAFT_59414. Alternatively: L-Homoserine + NADP+ <=> L-Aspartate 4-semialdehyde + NADPH + H+ (R01775, EC 1.1.1.3). Catalysed by bifunctional aspartokinase / homoserine dehydrogenase 1: AURANDRAFT_59414.
4) L-Homoserine <=> O-Phospho-L-homoserine. ATP + L-Homoserine <=> ADP + O-Phospho-L-homoserine (R01771, EC 2.7.1.39). Catalysed by homoserine kinase: AURANDRAFT_60300.
5) O-Phospho-L-homoserine <=> L-Threonine. O-Phospho-L-homoserine + H2O <=> L-Threonine + Orthophosphate (R01466, EC 4.2.3.1). Catalysed by threonine synthase: AURANDRAFT_20559, AURANDRAFT_22578.

[Leucine biosynthesis, 2-oxoisovalerate => 2-oxoisocaproate (module M00432, complete in this genome)]
1) 3-Methyl-2-oxobutanoic acid + Acetyl-CoA <=> alpha-Isopropylmalate. alpha-Isopropylmalate + CoA <=> Acetyl-CoA + 3-Methyl-2-oxobutanoic acid + H2O (R01213, EC 2.3.3.13). Catalysed by 2-isopropylmalate synthase: AURANDRAFT_27868, AURANDRAFT_38625, AURANDRAFT_54528.
2) alpha-Isopropylmalate <=> (2R,3S)-3-Isopropylmalate. alpha-Isopropylmalate <=> 2-Isopropylmaleate + H2O (R03968, EC 4.2.1.33). Catalysed by 3-isopropylmalate dehydratase: AURANDRAFT_27414. Then: (2R,3S)-3-Isopropylmalate <=> 2-Isopropylmaleate + H2O (R04001, EC 4.2.1.33). Catalysed by 3-isopropylmalate dehydratase: AURANDRAFT_27414.
3) (2R,3S)-3-Isopropylmalate => 4-Methyl-2-oxopentanoate. (2R,3S)-3-Isopropylmalate + NAD+ <=> (2S)-2-Isopropyl-3-oxosuccinate + NADH + H+ (R04426, EC 1.1.1.85). Catalysed by 3-isopropylmalate dehydrogenase: AURANDRAFT_18502. Then: 4-Methyl-2-oxopentanoate + CO2 <=> (2S)-2-Isopropyl-3-oxosuccinate (R01652). Non-enzymatic.

[C10-C20 isoprenoid biosynthesis, bacteria (module M00364, complete in this genome)]
1) Dimethylallyl diphosphate + Isopentenyl diphosphate <=> Geranyl diphosphate. Dimethylallyl diphosphate + Isopentenyl diphosphate <=> Diphosphate + Geranyl diphosphate (R01658, EC 2.5.1.1). Catalysed by farnesyl diphosphate synthase: AURANDRAFT_59216; geranylgeranyl diphosphate synthase, type III: AURANDRAFT_59945; geranylgeranyl diphosphate synthase, type II: AURANDRAFT_52464.
2) Geranyl diphosphate + Isopentenyl diphosphate <=> trans,trans-Farnesyl diphosphate. Geranyl diphosphate + Isopentenyl diphosphate <=> Diphosphate + trans,trans-Farnesyl diphosphate (R02003, EC 2.5.1.10). Catalysed by farnesyl diphosphate synthase: AURANDRAFT_59216; geranylgeranyl diphosphate synthase, type III: AURANDRAFT_59945; geranylgeranyl diphosphate synthase, type II: AURANDRAFT_52464.
3) trans,trans-Farnesyl diphosphate + Isopentenyl diphosphate <=> Geranylgeranyl diphosphate. trans,trans-Farnesyl diphosphate + Isopentenyl diphosphate <=> Diphosphate + Geranylgeranyl diphosphate (R02061, EC 2.5.1.29). Catalysed by geranylgeranyl diphosphate synthase, type III: AURANDRAFT_59945; geranylgeranyl diphosphate synthase, type II: AURANDRAFT_52464.

[Tyrosine biosynthesis, chorismate => arogenate => tyrosine (module M00040, complete in this genome)]
1) Chorismate <=> Prephenate (R01715, EC 5.4.99.5). Catalysed by chorismate mutase: AURANDRAFT_4373.
2) Prephenate <=> L-Arogenate. Oxaloacetate + L-Arogenate <=> L-Aspartate + Prephenate (R01731, EC 2.6.1.78). Catalysed by bifunctional aspartate aminotransferase and glutamate/aspartate-prephenate aminotransferase: AURANDRAFT_21970.
3) L-Arogenate <=> L-Tyrosine. L-Arogenate + NADP+ <=> L-Tyrosine + CO2 + NADPH + H+ (R00733, EC 1.3.1.78). Catalysed by arogenate dehydrogenase (NADP+), plant: AURANDRAFT_3833.

[Cysteine biosynthesis, serine => cysteine (module M00021, complete in this genome)]
1) L-Serine <=> O-Acetyl-L-serine. L-Serine + Acetyl-CoA <=> O-Acetyl-L-serine + CoA (R00586, EC 2.3.1.30). Catalysed by serine O-acetyltransferase: AURANDRAFT_21524, AURANDRAFT_21587, AURANDRAFT_35672, AURANDRAFT_4440, AURANDRAFT_5033, AURANDRAFT_5369.
2) O-Acetyl-L-serine + Hydrogen sulfide <=> L-Cysteine. O-Acetyl-L-serine + Hydrogen sulfide <=> L-Cysteine + Acetate (R00897, EC 2.5.1.47). Catalysed by cysteine synthase: AURANDRAFT_30577, AURANDRAFT_31740, AURANDRAFT_34813, AURANDRAFT_59252; O-acetylhomoserine/O-acetylserine sulfhydrylase: AURANDRAFT_24327, AURANDRAFT_59095.

[Heme biosynthesis, plants and bacteria, glutamate => heme (module M00121, partly present)]
1) L-Glutamate <=> L-Glutamyl-tRNA(Glu). tRNA(Glu) + L-Glutamate + ATP <=> L-Glutamyl-tRNA(Glu) + Diphosphate + AMP (R05578, EC 6.1.1.17). Catalysed by glutamyl-tRNA synthetase: AURANDRAFT_38583, AURANDRAFT_38878, AURANDRAFT_52282; bifunctional glutamyl/prolyl-tRNA synthetase: AURANDRAFT_71828.
2) L-Glutamyl-tRNA(Glu) <=> (S)-4-Amino-5-oxopentanoate. L-Glutamyl-tRNA(Glu) + NADPH + H+ <=> (S)-4-Amino-5-oxopentanoate + tRNA(Glu) + NADP+ (R04109, EC 1.2.1.70). Catalysed by glutamyl-tRNA reductase: AURANDRAFT_24967.
3) (S)-4-Amino-5-oxopentanoate <=> 5-Aminolevulinate. Reaction R02272. No gene is listed for this step.
4) 5-Aminolevulinate <=> Porphobilinogen. Reaction R00036. No gene is listed for this step.
5) Porphobilinogen <=> Hydroxymethylbilane. 4 Porphobilinogen + H2O <=> Hydroxymethylbilane + 4 Ammonia (R00084, EC 2.5.1.61). Catalysed by hydroxymethylbilane synthase: AURANDRAFT_27306, AURANDRAFT_59094.
6) Hydroxymethylbilane <=> Uroporphyrinogen III. Hydroxymethylbilane <=> Uroporphyrinogen III + H2O (R03165, EC 4.2.1.75). Catalysed by uroporphyrinogen-III synthase: AURANDRAFT_60095.
7) Uroporphyrinogen III <=> Coproporphyrinogen III. Uroporphyrinogen III <=> Coproporphyrinogen III + 4 CO2 (R03197, EC 4.1.1.37). Catalysed by uroporphyrinogen decarboxylase: AURANDRAFT_12414, AURANDRAFT_30614.
8) Coproporphyrinogen III <=> Protoporphyrinogen IX. Coproporphyrinogen III + Oxygen <=> Protoporphyrinogen IX + 2 CO2 + 2 H2O (R03220, EC 1.3.3.3). Catalysed by coproporphyrinogen III oxidase: AURANDRAFT_29020, AURANDRAFT_31729, AURANDRAFT_39490, AURANDRAFT_52628.
9) Protoporphyrinogen IX <=> Protoporphyrin. Protoporphyrinogen IX + 3 Oxygen <=> Protoporphyrin + 3 Hydrogen peroxide (R03222, EC 1.3.3.4). Catalysed by protoporphyrinogen/coproporphyrinogen III oxidase: AURANDRAFT_70035.
10) Protoporphyrin <=> Heme. Protoporphyrin + Fe2+ <=> Heme + 2 H+ (R00310, EC 4.98.1.1). Catalysed by protoporphyrin/coproporphyrin ferrochelatase: AURANDRAFT_2093.

[Lysine biosynthesis, DAP aminotransferase pathway, aspartate => lysine (module M00527, partly present)]
1) L-Aspartate <=> 4-Phospho-L-aspartate. Reaction R00480 (AURANDRAFT_52842, AURANDRAFT_59414), as in step 1 of module M00018.
2) 4-Phospho-L-aspartate <=> L-Aspartate 4-semialdehyde. Reaction R02291 (AURANDRAFT_12664), as in step 2 of module M00018.
3) L-Aspartate 4-semialdehyde <=> (2S,4S)-4-Hydroxy-2,3,4,5-tetrahydrodipicolinate. Reaction R10147. No gene is listed for this step.
4) (2S,4S)-4-Hydroxy-2,3,4,5-tetrahydrodipicolinate <=> 2,3,4,5-Tetrahydrodipicolinate. 2,3,4,5-Tetrahydrodipicolinate + NAD+ + H2O <=> (2S,4S)-4-Hydroxy-2,3,4,5-tetrahydrodipicolinate + NADH + H+ (R04198, EC 1.17.1.8). Catalysed by 4-hydroxy-tetrahydrodipicolinate reductase: AURANDRAFT_25872. Alternatively: 2,3,4,5-Tetrahydrodipicolinate + NADP+ + H2O <=> (2S,4S)-4-Hydroxy-2,3,4,5-tetrahydrodipicolinate + NADPH + H+ (R04199, EC 1.17.1.8). Catalysed by 4-hydroxy-tetrahydrodipicolinate reductase: AURANDRAFT_25872.
5) 2,3,4,5-Tetrahydrodipicolinate <=> LL-2,6-Diaminoheptanedioate. LL-2,6-Diaminoheptanedioate + 2-Oxoglutarate <=> 2,3,4,5-Tetrahydrodipicolinate + L-Glutamate + H2O (R07613, EC 2.6.1.83). Catalysed by LL-diaminopimelate aminotransferase: AURANDRAFT_36703.
6) LL-2,6-Diaminoheptanedioate <=> meso-2,6-Diaminoheptanedioate (R02735, EC 5.1.1.7). Catalysed by diaminopimelate epimerase: AURANDRAFT_24874.
7) meso-2,6-Diaminoheptanedioate <=> L-Lysine. meso-2,6-Diaminoheptanedioate <=> L-Lysine + CO2 (R00451, EC 4.1.1.20). Catalysed by diaminopimelate decarboxylase: AURANDRAFT_39321.

[C5 isoprenoid biosynthesis, non-mevalonate pathway (module M00096, partly present)]
1) D-Glyceraldehyde 3-phosphate + Pyruvate <=> 1-Deoxy-D-xylulose 5-phosphate. Pyruvate + D-Glyceraldehyde 3-phosphate <=> 1-Deoxy-D-xylulose 5-phosphate + CO2 (R05636, EC 2.2.1.7). Catalysed by 1-deoxy-D-xylulose-5-phosphate synthase: AURANDRAFT_59650.
2) 1-Deoxy-D-xylulose 5-phosphate <=> 2-C-Methyl-D-erythritol 4-phosphate. 2-C-Methyl-D-erythritol 4-phosphate + NADP+ <=> 1-Deoxy-D-xylulose 5-phosphate + NADPH + H+ (R05688, EC 1.1.1.267). Catalysed by 1-deoxy-D-xylulose-5-phosphate reductoisomerase: AURANDRAFT_2913.
3) 2-C-Methyl-D-erythritol 4-phosphate <=> 4-(Cytidine 5'-diphospho)-2-C-methyl-D-erythritol. 2-C-Methyl-D-erythritol 4-phosphate + CTP <=> 4-(Cytidine 5'-diphospho)-2-C-methyl-D-erythritol + Diphosphate (R05633, EC 2.7.7.60). Catalysed by 2-C-methyl-D-erythritol 4-phosphate cytidylyltransferase: AURANDRAFT_23670.
4) 4-(Cytidine 5'-diphospho)-2-C-methyl-D-erythritol <=> 2-Phospho-4-(cytidine 5'-diphospho)-2-C-methyl-D-erythritol. 4-(Cytidine 5'-diphospho)-2-C-methyl-D-erythritol + ATP <=> 2-Phospho-4-(cytidine 5'-diphospho)-2-C-methyl-D-erythritol + ADP (R05634, EC 2.7.1.148). Catalysed by 4-diphosphocytidyl-2-C-methyl-D-erythritol kinase: AURANDRAFT_65516.
5) 2-Phospho-4-(cytidine 5'-diphospho)-2-C-methyl-D-erythritol <=> 2-C-Methyl-D-erythritol 2,4-cyclodiphosphate. 2-Phospho-4-(cytidine 5'-diphospho)-2-C-methyl-D-erythritol <=> 2-C-Methyl-D-erythritol 2,4-cyclodiphosphate + CMP (R05637, EC 4.6.1.12). Catalysed by 2-C-methyl-D-erythritol 2,4-cyclodiphosphate synthase: AURANDRAFT_21780.
6) 2-C-Methyl-D-erythritol 2,4-cyclodiphosphate <=> 1-Hydroxy-2-methyl-2-butenyl 4-diphosphate. Reaction R08689 or R10859. No gene is listed for this step.
7) 1-Hydroxy-2-methyl-2-butenyl 4-diphosphate <=> Isopentenyl diphosphate. 1-Hydroxy-2-methyl-2-butenyl 4-diphosphate + 2 Reduced ferredoxin + 2 H+ <=> Isopentenyl diphosphate + 2 Oxidized ferredoxin + H2O (R05884, EC 1.17.7.4). Catalysed by 4-hydroxy-3-methylbut-2-en-1-yl diphosphate reductase: AURANDRAFT_26431.
8) Isopentenyl diphosphate <=> Dimethylallyl diphosphate (R01123, EC 5.3.3.2). Catalysed by isopentenyl-diphosphate Delta-isomerase: AURANDRAFT_27565.

[Ascorbate biosynthesis, plants, fructose-6P => ascorbate (module M00114, partly present)]
1) D-Fructose 6-phosphate <=> D-Mannose 6-phosphate. D-Mannose 6-phosphate <=> D-Fructose 6-phosphate (R00772, EC 5.3.1.8). Catalysed by mannose-6-phosphate isomerase: AURANDRAFT_25430, AURANDRAFT_2565.
2) D-Mannose 6-phosphate <=> D-Mannose 1-phosphate (R01818, EC 5.4.2.8). Catalysed by phosphomannomutase: AURANDRAFT_29117.
3) D-Mannose 1-phosphate <=> GDP-mannose. Reaction R00885. No gene is listed for this step.
4) GDP-mannose <=> GDP-L-galactose (R00889, EC 5.1.3.18). Catalysed by GDP-D-mannose 3', 5'-epimerase: AURANDRAFT_69812.
5) GDP-L-galactose <=> beta-L-Galactose 1-phosphate. Reaction R07678. No gene is listed for this step.
6) beta-L-Galactose 1-phosphate <=> L-Galactose. beta-L-Galactose 1-phosphate + H2O <=> L-Galactose + Orthophosphate (R07674, EC 3.1.3.93). Catalysed by inositol-phosphate phosphatase / L-galactose 1-phosphate phosphatase / histidinol-phosphatase: AURANDRAFT_4399.
7) L-Galactose <=> L-Galactono-1,4-lactone. L-Galactose + NAD+ <=> L-Galactono-1,4-lactone + NADH + H+ (R07675, EC 1.1.1.122). Catalysed by D-threo-aldose 1-dehydrogenase: AURANDRAFT_28663.
8) L-Galactono-1,4-lactone <=> Ascorbate. L-Galactono-1,4-lactone + 2 Ferricytochrome c <=> Ascorbate + 2 Ferrocytochrome c + 2 H+ (R00640, EC 1.3.2.3). Catalysed by L-galactono-1,4-lactone dehydrogenase: AURANDRAFT_70295.

[C5 isoprenoid biosynthesis, mevalonate pathway (module M00095, partly present)]
1) Acetyl-CoA <=> Acetoacetyl-CoA. 2 Acetyl-CoA <=> CoA + Acetoacetyl-CoA (R00238, EC 2.3.1.16). Catalysed by acetyl-CoA acyltransferase: AAT1 (AURANDRAFT_23137); acetyl-CoA acyltransferase: AAT (AURANDRAFT_37445).
2) Acetoacetyl-CoA + Acetyl-CoA <=> (S)-3-Hydroxy-3-methylglutaryl-CoA. (S)-3-Hydroxy-3-methylglutaryl-CoA + CoA <=> Acetyl-CoA + H2O + Acetoacetyl-CoA (R01978, EC 2.3.3.10). Catalysed by hydroxymethylglutaryl-CoA synthase: AURANDRAFT_19038, AURANDRAFT_27315, AURANDRAFT_35279.
3) (S)-3-Hydroxy-3-methylglutaryl-CoA <=> (R)-Mevalonate. Reaction R02082. No gene is listed for this step.
4) (R)-Mevalonate <=> (R)-5-Phosphomevalonate. ATP + (R)-Mevalonate <=> ADP + (R)-5-Phosphomevalonate (R02245, EC 2.7.1.36). Catalysed by mevalonate kinase: AURANDRAFT_12350.
5) (R)-5-Phosphomevalonate <=> (R)-5-Diphosphomevalonate. ATP + (R)-5-Phosphomevalonate <=> ADP + (R)-5-Diphosphomevalonate (R03245, EC 2.7.4.2). Catalysed by phosphomevalonate kinase: AURANDRAFT_7023.
6) (R)-5-Diphosphomevalonate <=> Isopentenyl diphosphate. ATP + (R)-5-Diphosphomevalonate <=> ADP + Orthophosphate + Isopentenyl diphosphate + CO2 (R01121, EC 4.1.1.33). Catalysed by diphosphomevalonate decarboxylase: AURANDRAFT_30852.
7) Isopentenyl diphosphate <=> Dimethylallyl diphosphate. Reaction R01123 (AURANDRAFT_27565), as in step 8 of module M00096.

[Shikimate pathway, phosphoenolpyruvate + erythrose-4P => chorismate (module M00022, partly present)]
1) Phosphoenolpyruvate + D-Erythrose 4-phosphate <=> 2-Dehydro-3-deoxy-D-arabino-heptonate 7-phosphate. Phosphoenolpyruvate + D-Erythrose 4-phosphate + H2O <=> 2-Dehydro-3-deoxy-D-arabino-heptonate 7-phosphate + Orthophosphate (R01826, EC 2.5.1.54). Catalysed by 3-deoxy-7-phosphoheptulonate synthase: AURANDRAFT_36370.
2) 2-Dehydro-3-deoxy-D-arabino-heptonate 7-phosphate <=> 3-Dehydroquinate. 2-Dehydro-3-deoxy-D-arabino-heptonate 7-phosphate <=> 3-Dehydroquinate + Orthophosphate (R03083, EC 4.2.3.4). Catalysed by 3-dehydroquinate synthase: AURANDRAFT_36348, AURANDRAFT_70436.
3) 3-Dehydroquinate <=> 3-Dehydroshikimate. Reaction R03084. No gene is listed for this step.
4) 3-Dehydroshikimate <=> Shikimate. Reaction R02413. No gene is listed for this step.
5) Shikimate <=> Shikimate 3-phosphate. ATP + Shikimate <=> ADP + Shikimate 3-phosphate (R02412, EC 2.7.1.71). Catalysed by shikimate kinase: AURANDRAFT_6341.
6) Shikimate 3-phosphate <=> 5-O-(1-Carboxyvinyl)-3-phosphoshikimate. Phosphoenolpyruvate + Shikimate 3-phosphate <=> Orthophosphate + 5-O-(1-Carboxyvinyl)-3-phosphoshikimate (R03460, EC 2.5.1.19). Catalysed by 3-phosphoshikimate 1-carboxyvinyltransferase: AURANDRAFT_19755.
7) 5-O-(1-Carboxyvinyl)-3-phosphoshikimate <=> Chorismate. 5-O-(1-Carboxyvinyl)-3-phosphoshikimate <=> Chorismate + Orthophosphate (R01714, EC 4.2.3.5). Catalysed by chorismate synthase: AURANDRAFT_28035.

[Histidine biosynthesis, PRPP => histidine (module M00026, partly present)]
1) 5-Phospho-alpha-D-ribose 1-diphosphate <=> 1-(5-Phospho-D-ribosyl)-ATP. 1-(5-Phospho-D-ribosyl)-ATP + Diphosphate <=> ATP + 5-Phospho-alpha-D-ribose 1-diphosphate (R01071, EC 2.4.2.17). Catalysed by ATP phosphoribosyltransferase: AURANDRAFT_27356.
2) 1-(5-Phospho-D-ribosyl)-ATP <=> Phosphoribosyl-AMP. Reaction R04035. No gene is listed for this step.
3) Phosphoribosyl-AMP <=> 5-(5-Phospho-D-ribosylaminoformimino)-1-(5-phosphoribosyl)-imidazole-4-carboxamide. Reaction R04037. No gene is listed for this step.
4) 5-(5-Phospho-D-ribosylaminoformimino)-1-(5-phosphoribosyl)-imidazole-4-carboxamide <=> N-(5'-Phospho-D-1'-ribulosylformimino)-5-amino-1-(5''-phospho-D-ribosyl)-4-imidazolecarboxamide (R04640, EC 5.3.1.16). Catalysed by phosphoribosylformimino-5-aminoimidazole carboxamide ribotide isomerase: AURANDRAFT_23026.
5) N-(5'-Phospho-D-1'-ribulosylformimino)-5-amino-1-(5''-phospho-D-ribosyl)-4-imidazolecarboxamide <=> D-erythro-1-(Imidazol-4-yl)glycerol 3-phosphate. N-(5'-Phospho-D-1'-ribulosylformimino)-5-amino-1-(5''-phospho-D-ribosyl)-4-imidazolecarboxamide + L-Glutamine <=> D-erythro-1-(Imidazol-4-yl)glycerol 3-phosphate + 1-(5'-Phosphoribosyl)-5-amino-4-imidazolecarboxamide + L-Glutamate (R04558, EC 4.3.2.10). Catalysed by imidazole glycerol-phosphate synthase: AURANDRAFT_34011.
6) D-erythro-1-(Imidazol-4-yl)glycerol 3-phosphate <=> 3-(Imidazol-4-yl)-2-oxopropyl phosphate. D-erythro-1-(Imidazol-4-yl)glycerol 3-phosphate <=> 3-(Imidazol-4-yl)-2-oxopropyl phosphate + H2O (R03457, EC 4.2.1.19). Catalysed by imidazoleglycerol-phosphate dehydratase: AURANDRAFT_15035.
7) 3-(Imidazol-4-yl)-2-oxopropyl phosphate <=> L-Histidinol phosphate. Reaction R03243. No gene is listed for this step.
8) L-Histidinol phosphate <=> L-Histidinol. L-Histidinol phosphate + H2O <=> L-Histidinol + Orthophosphate (R03013, EC 3.1.3.15). Catalysed by inositol-phosphate phosphatase / L-galactose 1-phosphate phosphatase / histidinol-phosphatase: AURANDRAFT_4399.
9) L-Histidinol <=> L-Histidinal. Reaction R03012. No gene is listed for this step.
10) L-Histidinal <=> L-Histidine. Reaction R01163. No gene is listed for this step.

[Pantothenate biosynthesis, valine/L-aspartate => pantothenate (module M00119, partly present)]
1) L-Valine <=> 3-Methyl-2-oxobutanoic acid. L-Valine + 2-Oxoglutarate <=> 3-Methyl-2-oxobutanoic acid + L-Glutamate (R01214, EC 2.6.1.42). Catalysed by branched-chain amino acid aminotransferase: AURANDRAFT_27800, AURANDRAFT_31991, AURANDRAFT_58676.
2) 3-Methyl-2-oxobutanoic acid <=> 2-Dehydropantoate. 5,10-Methylenetetrahydrofolate + 3-Methyl-2-oxobutanoic acid + H2O <=> Tetrahydrofolate + 2-Dehydropantoate (R01226, EC 2.1.2.11). Catalysed by 3-methyl-2-oxobutanoate hydroxymethyltransferase: AURANDRAFT_32151, AURANDRAFT_3892.
3) 2-Dehydropantoate <=> (R)-Pantoate. Reaction R02472. No gene is listed for this step.
4) New starting compound: L-Aspartate <=> beta-Alanine. Reaction R00489. No gene is listed for this step.
5) (R)-Pantoate + beta-Alanine <=> Pantothenate. ATP + (R)-Pantoate + beta-Alanine <=> AMP + Diphosphate + Pantothenate (R02473, EC 6.3.2.1). Catalysed by pantoate--beta-alanine ligase: AURANDRAFT_59077.

[Ornithine-ammonia cycle (module M00978, partly present)]
1) Ammonia <=> L-Glutamine. ATP + L-Glutamate + Ammonia <=> ADP + Orthophosphate + L-Glutamine (R00253, EC 6.3.1.2). Catalysed by glutamine synthetase: GS3 (AURANDRAFT_20700), GS2 (AURANDRAFT_71821).
2) L-Glutamine <=> Carbamoyl phosphate. Reaction R00575. No gene is listed for this step.
3) Carbamoyl phosphate <=> L-Citrulline. Reaction R01398. No gene is listed for this step.
4) L-Citrulline <=> N-(L-Arginino)succinate. ATP + L-Citrulline + L-Aspartate <=> AMP + Diphosphate + N-(L-Arginino)succinate (R01954, EC 6.3.4.5). Catalysed by argininosuccinate synthase: ASS1 (AURANDRAFT_26092).
5) N-(L-Arginino)succinate <=> L-Arginine. N-(L-Arginino)succinate <=> Fumarate + L-Arginine (R01086, EC 4.3.2.1). Catalysed by argininosuccinate lyase: ASAL1 (AURANDRAFT_28200).
6) L-Arginine <=> CO2 + Ammonia. Reaction R13308. No gene is listed for this step.

[Ethylene biosynthesis, methionine => ethylene (module M00368, partly present)]
1) L-Methionine <=> S-Adenosyl-L-methionine. Orthophosphate + Diphosphate + S-Adenosyl-L-methionine <=> ATP + L-Methionine + H2O (R00177, EC 2.5.1.6). Catalysed by S-adenosylmethionine synthetase: AURANDRAFT_23508, AURANDRAFT_34401, AURANDRAFT_39248, AURANDRAFT_55209.
2) S-Adenosyl-L-methionine <=> 1-Aminocyclopropane-1-carboxylate. S-Adenosyl-L-methionine <=> 1-Aminocyclopropane-1-carboxylate + 5'-Methylthioadenosine (R00179, EC 4.4.1.14). Catalysed by 1-aminocyclopropane-1-carboxylate synthase 1/2/6: AURANDRAFT_4027, AURANDRAFT_9697.
3) 1-Aminocyclopropane-1-carboxylate <=> Ethylene. Reaction R07214. No gene is listed for this step.

[Further reactions]
Cycloartenol <=> 24-Methylidenecycloartanol. Cycloartenol + S-Adenosyl-L-methionine <=> 24-Methylidenecycloartanol + S-Adenosyl-L-homocysteine (R07481, EC 2.1.1.41). Catalysed by sterol 24-C-methyltransferase: AURANDRAFT_21939, AURANDRAFT_52760, AURANDRAFT_59110.
Cycloeucalenol <=> Obtusifoliol (R03775, EC 5.5.1.9). Catalysed by cycloeucalenol cycloisomerase: AURANDRAFT_23404.
4alpha-Methyl-5alpha-ergosta-8,14,24(28)-trien-3beta-ol <=> 4alpha-Methylfecosterol. 4alpha-Methyl-5alpha-ergosta-8,14,24(28)-trien-3beta-ol + NADPH + H+ <=> 4alpha-Methylfecosterol + NADP+ (R07483, EC 1.3.1.70). Catalysed by Delta14-sterol reductase: AURANDRAFT_59212.
5-Dehydroavenasterol <=> Isofucosterol (R07487, EC 1.3.1.21). Catalysed by 7-dehydrocholesterol reductase: AURANDRAFT_20184.
5-Dehydroepisterol <=> 24-Methylenecholesterol (R07492, EC 1.3.1.21). Catalysed by 7-dehydrocholesterol reductase: AURANDRAFT_20184.
trans,trans-Farnesyl diphosphate <=> Presqualene diphosphate. 2 trans,trans-Farnesyl diphosphate <=> Diphosphate + Presqualene diphosphate (R00702, EC 2.5.1.21). Catalysed by farnesyl-diphosphate farnesyltransferase: AURANDRAFT_2849.
Presqualene diphosphate <=> Squalene. Presqualene diphosphate + NADPH + H+ <=> Diphosphate + Squalene + NADP+ (R02872, EC 2.5.1.21). Catalysed by farnesyl-diphosphate farnesyltransferase: AURANDRAFT_2849.
4,4-Dimethyl-5alpha-cholesta-8,14,24-trien-3beta-ol <=> 14-Demethyllanosterol. 14-Demethyllanosterol + NADP+ <=> 4,4-Dimethyl-5alpha-cholesta-8,14,24-trien-3beta-ol + NADPH + H+ (R05639, EC 1.3.1.70). Catalysed by Delta14-sterol reductase: AURANDRAFT_59212.
Zymosterol <=> Fecosterol. S-Adenosyl-L-methionine + Zymosterol <=> S-Adenosyl-L-homocysteine + Fecosterol (R04427, EC 2.1.1.41). Catalysed by sterol 24-C-methyltransferase: AURANDRAFT_21939, AURANDRAFT_52760, AURANDRAFT_59110.
Ergosta-5,7,22,24(28)-tetraen-3beta-ol <=> Ergosterol. Ergosterol + NADP+ <=> Ergosta-5,7,22,24(28)-tetraen-3beta-ol + NADPH + H+ (R05641, EC 1.3.1.71). Catalysed by Delta24(24(1))-sterol reductase: AURANDRAFT_59487.
OPC8-CoA <=> trans-2-Enoyl-OPC8-CoA. OPC8-CoA + FAD <=> trans-2-Enoyl-OPC8-CoA + FADH2 (R07888, EC 1.3.3.6). Catalysed by acyl-CoA oxidase: AURANDRAFT_62072.
3-Oxo-OPC8-CoA <=> OPC6-CoA. OPC6-CoA + Acetyl-CoA <=> CoA + 3-Oxo-OPC8-CoA (R07891, EC 2.3.1.16). Catalysed by acetyl-CoA acyltransferase: AAT1.
OPC6-CoA <=> trans-2-Enoyl-OPC6-CoA. OPC6-CoA + FAD <=> trans-2-Enoyl-OPC6-CoA + FADH2 (R07892, EC 1.3.3.6). Catalysed by acyl-CoA oxidase: AURANDRAFT_62072.
3-Oxo-OPC6-CoA <=> OPC4-CoA. OPC4-CoA + Acetyl-CoA <=> CoA + 3-Oxo-OPC6-CoA (R07895, EC 2.3.1.16). Catalysed by acetyl-CoA acyltransferase: AAT1.
OPC4-CoA <=> trans-2-Enoyl-OPC4-CoA. OPC4-CoA + FAD <=> trans-2-Enoyl-OPC4-CoA + FADH2 (R07896, EC 1.3.3.6). Catalysed by acyl-CoA oxidase: AURANDRAFT_62072.
3-Oxo-OPC4-CoA <=> (+)-7-Isojasmonic acid CoA. (+)-7-Isojasmonic acid CoA + Acetyl-CoA <=> CoA + 3-Oxo-OPC4-CoA (R07899, EC 2.3.1.16). Catalysed by acetyl-CoA acyltransferase: AAT1.
Geranylgeranyl diphosphate <=> Prephytoene diphosphate. 2 Geranylgeranyl diphosphate <=> Diphosphate + Prephytoene diphosphate (R02065, EC 2.5.1.32). Catalysed by 15-cis-phytoene synthase: AURANDRAFT_30247, AURANDRAFT_6120.
Prephytoene diphosphate <=> 15-cis-Phytoene. Prephytoene diphosphate <=> Diphosphate + 15-cis-Phytoene (R04218, EC 2.5.1.32). Catalysed by 15-cis-phytoene synthase: AURANDRAFT_30247, AURANDRAFT_6120.
(R)-2,3-Dihydroxy-3-methylbutanoate <=> 3-Methyl-2-oxobutanoic acid. (R)-2,3-Dihydroxy-3-methylbutanoate <=> 3-Methyl-2-oxobutanoic acid + H2O (R04441, EC 4.2.1.9). Catalysed by dihydroxy-acid dehydratase: AURANDRAFT_28001, AURANDRAFT_54952.
(R)-2,3-Dihydroxy-3-methylpentanoate <=> (S)-3-Methyl-2-oxopentanoic acid. (R)-2,3-Dihydroxy-3-methylpentanoate <=> (S)-3-Methyl-2-oxopentanoic acid + H2O (R05070, EC 4.2.1.9). Catalysed by dihydroxy-acid dehydratase: AURANDRAFT_28001, AURANDRAFT_54952.
(S)-3-Methyl-2-oxopentanoic acid <=> L-Isoleucine. L-Isoleucine + 2-Oxoglutarate <=> (S)-3-Methyl-2-oxopentanoic acid + L-Glutamate (R02199, EC 2.6.1.42). Catalysed by branched-chain amino acid aminotransferase: AURANDRAFT_27800, AURANDRAFT_31991, AURANDRAFT_58676.
D-Ribulose 1,5-bisphosphate <=> 2-Phosphoglycolate + 3-Phospho-D-glycerate. D-Ribulose 1,5-bisphosphate + Oxygen <=> 3-Phospho-D-glycerate + 2-Phosphoglycolate (R03140, EC 4.1.1.39). Catalysed by ribulose-bisphosphate carboxylase large chain: rbcL (AuanCp071); ribulose-bisphosphate carboxylase small chain: rbcS (AuanCp072).
2-Phosphoglycolate <=> Glycolate. 2-Phosphoglycolate + H2O <=> Glycolate + Orthophosphate (R01334, EC 3.1.3.18). Catalysed by phosphoglycolate phosphatase: PHO1 (AURANDRAFT_19564), PHO3 (AURANDRAFT_26422), PHO2 (AURANDRAFT_52346).
Glycolate + Oxygen <=> Glyoxylate + Hydrogen peroxide (R00475, EC 1.1.3.15). Catalysed by (S)-2-hydroxy-acid oxidase: AURANDRAFT_58915.
Glycine <=> L-Serine. 5,10-Methylenetetrahydrofolate + Glycine + H2O <=> Tetrahydrofolate + L-Serine (R00945, EC 2.1.2.1). Catalysed by glycine hydroxymethyltransferase: AURANDRAFT_20758, GLYM1 (AURANDRAFT_53011), GLYM2 (AURANDRAFT_53612).
Hydroxypyruvate <=> D-Glycerate. D-Glycerate + NADP+ <=> Hydroxypyruvate + NADPH + H+ (R01392, EC 1.1.1.79). Catalysed by glyoxylate/succinic semialdehyde reductase: AURANDRAFT_21710, AURANDRAFT_59913.
Glycine <=> Ammonia. Glycine + Tetrahydrofolate + NAD+ <=> 5,10-Methylenetetrahydrofolate + Ammonia + CO2 + NADH + H+ (R01221, EC 1.4.1.27). Catalysed by glycine cleavage system P protein (glycine dehydrogenase): GCS2 (AURANDRAFT_59319); dihydrolipoyl dehydrogenase: DLD1 (AURANDRAFT_25795), AURANDRAFT_26536; glycine cleavage system T protein (aminomethyltransferase): GCS (AURANDRAFT_20469).
GTP <=> 2,5-Diamino-6-(5-phospho-D-ribosylamino)pyrimidin-4(3H)-one. GTP + 4 H2O <=> Formate + 2,5-Diamino-6-(5-phospho-D-ribosylamino)pyrimidin-4(3H)-one + 2 Orthophosphate (R00425, EC 3.5.4.25). Catalysed by 3,4-dihydroxy 2-butanone 4-phosphate synthase / GTP cyclohydrolase II: AURANDRAFT_20787.
D-Ribulose 5-phosphate <=> L-3,4-Dihydroxybutan-2-one 4-phosphate. D-Ribulose 5-phosphate <=> L-3,4-Dihydroxybutan-2-one 4-phosphate + Formate (R07281, EC 4.1.99.12). Catalysed by 3,4-dihydroxy 2-butanone 4-phosphate synthase / GTP cyclohydrolase II: AURANDRAFT_20787.
6,7-Dimethyl-8-(D-ribityl)lumazine <=> Riboflavin. 2 6,7-Dimethyl-8-(D-ribityl)lumazine <=> Riboflavin + 5-Amino-6-(1-D-ribitylamino)uracil (R00066, EC 2.5.1.9). Catalysed by riboflavin synthase: AURANDRAFT_19771.
Riboflavin <=> FMN. ATP + Riboflavin <=> ADP + FMN (R00549, EC 2.7.1.26). Catalysed by riboflavin kinase: AURANDRAFT_16279, AURANDRAFT_30516.
4-Hydroxybenzoate + all-trans-Polyprenyl diphosphate <=> 4-Hydroxy-3-polyprenylbenzoate. all-trans-Polyprenyl diphosphate + 4-Hydroxybenzoate <=> 4-Hydroxy-3-polyprenylbenzoate + Diphosphate (R05000, EC 2.5.1.39). Catalysed by 4-hydroxybenzoate polyprenyltransferase: AURANDRAFT_12429.
Sirohydrochlorin <=> Siroheme. Siroheme + 2 H+ <=> Fe2+ + Sirohydrochlorin (R02864, EC 4.99.1.4). Catalysed by sirohydrochlorin ferrochelatase: CSC1 (AURANDRAFT_32321).
Acetyl-CoA + Oxaloacetate <=> Citrate. Citrate + CoA <=> Acetyl-CoA + H2O + Oxaloacetate (R00351, EC 2.3.3.1). Catalysed by citrate synthase: AURANDRAFT_37826.
(S)-Malate <=> Oxaloacetate. (S)-Malate + NAD+ <=> Oxaloacetate + NADH + H+ (R00342, EC 1.1.1.37). Catalysed by malate dehydrogenase: AURANDRAFT_60302.
Anthranilate <=> N-(5-Phospho-D-ribosyl)anthranilate. N-(5-Phospho-D-ribosyl)anthranilate + Diphosphate <=> Anthranilate + 5-Phospho-alpha-D-ribose 1-diphosphate (R01073, EC 2.4.2.18). Catalysed by anthranilate phosphoribosyltransferase: AURANDRAFT_31792.
1-(2-Carboxyphenylamino)-1-deoxy-D-ribulose 5-phosphate <=> Indoleglycerol phosphate. 1-(2-Carboxyphenylamino)-1-deoxy-D-ribulose 5-phosphate <=> Indoleglycerol phosphate + CO2 + H2O (R03508, EC 4.1.1.48). Catalysed by indole-3-glycerol phosphate synthase: AURANDRAFT_5512.
Indoleglycerol phosphate <=> L-Tryptophan. L-Serine + Indoleglycerol phosphate <=> L-Tryptophan + D-Glyceraldehyde 3-phosphate + H2O (R02722, EC 4.2.1.20). Catalysed by tryptophan synthase: AURANDRAFT_25486.
Phenylpyruvate <=> L-Phenylalanine. L-Phenylalanine + 2-Oxoglutarate <=> Phenylpyruvate + L-Glutamate (R00694, EC 2.6.1.1). Catalysed by aspartate aminotransferase, cytoplasmic: AURANDRAFT_27031; aspartate aminotransferase, mitochondrial: AURANDRAFT_21841, AURANDRAFT_27395, AURANDRAFT_58638; bifunctional aspartate aminotransferase and glutamate/aspartate-prephenate aminotransferase: AURANDRAFT_21970.
2-Methyl-6-solanyl-1,4-benzoquinol <=> Plastoquinol-9. S-Adenosyl-L-methionine + 2-Methyl-6-solanyl-1,4-benzoquinol <=> S-Adenosyl-L-homocysteine + Plastoquinol-9 (R10709, EC 2.1.1.295). Catalysed by MPBQ/MSBQ methyltransferase: AURANDRAFT_12910.
trans,trans-Farnesyl diphosphate <=> S-Farnesyl protein. trans,trans-Farnesyl diphosphate + Protein-cysteine <=> S-Farnesyl protein + Diphosphate (R09844, EC 2.5.1.58). Catalysed by protein farnesyltransferase subunit beta: AURANDRAFT_24404; protein farnesyltransferase/geranylgeranyltransferase type-1 subunit alpha: AURANDRAFT_4335.
S-Farnesyl protein <=> Protein C-terminal S-farnesyl-L-cysteine. S-Farnesyl protein + H2O <=> Protein C-terminal S-farnesyl-L-cysteine + Peptide (R09845, EC 3.4.24.84). Catalysed by STE24 endopeptidase: AURANDRAFT_34438; intramembrane prenyl-peptidase: AURANDRAFT_19189.
Protein C-terminal S-farnesyl-L-cysteine <=> Protein C-terminal S-farnesyl-L-cysteine methyl ester. S-Adenosyl-L-methionine + Protein C-terminal S-farnesyl-L-cysteine <=> S-Adenosyl-L-homocysteine + Protein C-terminal S-farnesyl-L-cysteine methyl ester (R04496, EC 2.1.1.100). Catalysed by protein-S-isoprenylcysteine O-methyltransferase: AURANDRAFT_4868.
Squalene <=> (S)-2,3-Epoxysqualene. Squalene + 2 Ferrocytochrome b5 + Oxygen + 2 H+ <=> (S)-2,3-Epoxysqualene + 2 Ferricytochrome b5 + H2O (R12355, EC 1.14.19.-). Catalysed by alternative squalene epoxidase: AURANDRAFT_65073.
Acyl-carrier protein + Malonyl-CoA <=> Malonyl-[acyl-carrier protein]. Malonyl-CoA + Acyl-carrier protein <=> CoA + Malonyl-[acyl-carrier protein] (R01626, EC 2.3.1.39). Catalysed by [acyl-carrier-protein] S-malonyltransferase: KAS3 (AURANDRAFT_32029), AURANDRAFT_33428.
Acetyl-CoA + Oxaloacetate <=> Citrate. ATP + Citrate + CoA <=> ADP + Orthophosphate + Acetyl-CoA + Oxaloacetate (R00352, EC 2.3.3.8). Catalysed by ATP citrate (pro-S)-lyase: AURANDRAFT_39545, AURANDRAFT_72443.
Acetyl-CoA <=> Malonyl-CoA. ATP + Acetyl-CoA + HCO3- <=> ADP + Orthophosphate + Malonyl-CoA (R00742, EC 6.4.1.2). Catalysed by acetyl-CoA carboxylase / biotin carboxylase 1: AURANDRAFT_65524.
Acetaldehyde <=> Acetate. Acetaldehyde + NAD+ + H2O <=> Acetate + NADH + H+ (R00710, EC 1.2.1.3). Catalysed by aldehyde dehydrogenase (NAD+): ALD5 (AURANDRAFT_59565).
Acetate <=> Acetyl-CoA. ATP + Acetate + CoA <=> AMP + Diphosphate + Acetyl-CoA (R00235, EC 6.2.1.1). Catalysed by acetyl-CoA synthetase: AURANDRAFT_52742, ACS4 (AURANDRAFT_53446).
Propanoyl-CoA + Acetyl-CoA <=> 2-Methylacetoacetyl-CoA. Propanoyl-CoA + Acetyl-CoA <=> CoA + 2-Methylacetoacetyl-CoA (R00927, EC 2.3.1.16). Catalysed by acetyl-CoA acyltransferase: AAT1; acetyl-CoA acyltransferase: AAT.
cis-beta-D-Glucosyl-2-hydroxycinnamate <=> cis-2-Hydroxycinnamate. cis-beta-D-Glucosyl-2-hydroxycinnamate + H2O <=> cis-2-Hydroxycinnamate + D-Glucose (R04998, EC 3.2.1.21). Catalysed by beta-glucosidase: AURANDRAFT_64764.
Very-long-chain acyl-CoA + Malonyl-CoA <=> Very-long-chain 3-oxoacyl-CoA. Very-long-chain acyl-CoA + Malonyl-CoA <=> Very-long-chain 3-oxoacyl-CoA + CO2 + CoA (R10825, EC 2.3.1.199). Catalysed by elongation of very long chain fatty acids protein 6: AURANDRAFT_13493, AURANDRAFT_31406; 3-ketoacyl-CoA synthase: AURANDRAFT_38612.
Malonyl-CoA <=> Dodecanoyl-[acyl-carrier protein]. Malonyl-CoA + Acetyl-CoA <=> Dodecanoyl-[acyl-carrier protein] (R11671). Catalysed by 3-oxoacyl-[acyl-carrier protein] reductase: AURANDRAFT_23580; enoyl-[acyl-carrier protein] reductase I: UGD1 (AURANDRAFT_19845); [acyl-carrier-protein] S-malonyltransferase: KAS3, AURANDRAFT_33428.
4-Hydroxybenzoate + all-trans-Nonaprenyl diphosphate <=> 3-Nonaprenyl-4-hydroxybenzoate. all-trans-Nonaprenyl diphosphate + 4-Hydroxybenzoate <=> Diphosphate + 3-Nonaprenyl-4-hydroxybenzoate (R07273, EC 2.5.1.39). Catalysed by 4-hydroxybenzoate polyprenyltransferase: AURANDRAFT_12429.
L-Aspartate <=> Oxaloacetate. L-Aspartate + 2-Oxoglutarate <=> Oxaloacetate + L-Glutamate (R00355, EC 2.6.1.1). Catalysed by aspartate aminotransferase, cytoplasmic: AURANDRAFT_27031; aspartate aminotransferase, mitochondrial: AURANDRAFT_21841, AURANDRAFT_27395, AURANDRAFT_58638.
Pyruvate <=> Phosphoenolpyruvate. ATP + Pyruvate <=> ADP + Phosphoenolpyruvate (R00200, EC 2.7.1.40). Catalysed by pyruvate kinase: PYK2 (AURANDRAFT_24359), PYK1 (AURANDRAFT_30651), PYK6 (AURANDRAFT_31091), PYK4 (AURANDRAFT_63943).
